Cardiolipin Biosynthesis CL(14:0/14:0/15:0/27:0) (SMP0007274, PW008132)

Organism: Saccharomyces cerevisiae
Category: Metabolic

Reactions:
1. Hydrogen Ion + Glycerone phosphate + NADPH => NADP + Glycerol 3-phosphate
2. (2E)-Hexadecenoyl-CoA + Glycerol 3-phosphate => Coenzyme A + 1-palmitoylglycerol 3-phosphate; catalysed by Glycerol-3-phosphate O-acyltransferase (GPT2, SCT1)
3. Palmityl-CoA + 1-palmitoylglycerol 3-phosphate => Coenzyme A + PA(14:0/14:0); catalysed by oleoyl-CoA: lysophosphatidate acyltransferase (LOA1, ALE1, TGL4, SLC1, TGL5)
4. Transport: PA(14:0/14:0) [Mitochondrial Outer Membrane] => PA(14:0/14:0) [Inner Membrane]; transporter: Ups1/Mdm35p heterodimer (UPS1, MDM35)
5. Transport: PA(14:0/14:0) [Endoplasmic Reticulum] => PA(14:0/14:0) [Mitochondrial Outer Membrane]; transporter: ERMES COMPLEX (MMM1, MDM12, MDM10, MDM34)
6. PA(14:0/14:0) + Cytidine triphosphate + Hydrogen Ion => CDP-DG(14:0/14:0) + Pyrophosphate; catalysed by Phosphatidate cytidylyltransferase (CDS1, TAM41); EC 2.7.7.41
7. CDP-DG(14:0/14:0) + Glycerol 3-phosphate => Cytidine monophosphate + Hydrogen Ion + PGP(14:0/14:0); catalysed by CDP-diacylglycerol--glycerol-3-phosphate 3-phosphatidyltransferase (PGS1); EC 2.7.8.5
8. Water + PGP(14:0/14:0) => PG(14:0/14:0) + Phosphate; catalysed by Phosphatidylglycerophosphatase GEP4, mitochondrial (GEP4); EC 3.1.3.27
9. CDP-DG(15:0/27:0) + PG(14:0/14:0) => Cytidine monophosphate + Hydrogen Ion + CL(14:0/14:0/15:0/27:0); catalysed by Cardiolipin synthase (CMP-forming) (CRD1); EC 2.7.8.41
10. CL(14:0/14:0/15:0/27:0) => CL(14:0/14:0/15:0/27:0) (the change is not specified)
11. CL(14:0/14:0/15:0/27:0) => 1-MLCL(0:0/14:0/15:0/27:0); catalysed by lipase Cldp1 (CENPK1137D_3078)
12. 1-MLCL(0:0/14:0/15:0/27:0) => 2-MLCL(14:0/15:0/27:0/0:0)
13. 2-MLCL(14:0/15:0/27:0/0:0) => 2-MLCL(14:0/15:0/27:0/0:0) (the change is not specified)
14. 2-MLCL(14:0/15:0/27:0/0:0) => CL(14:0/14:0/15:0/27:0); catalysed by transacylase Taz1p (CENPK1137D_1833)

Proteins:
Glycerol-3-phosphate O-acyltransferase 2 (GPT2, P36148); Glycerol-3-phosphate O-acyltransferase 1 (SCT1, P32784); acyl-CoA:lyso-phospholipid acyltransferase (ALE1, Q08548); Probable 1-acyl-sn-glycerol-3-phosphate acyltransferase (SLC1, P33333); Lipase 4 (TGL4, P36165); Lysophosphatidic acid:oleoyl-CoA acyltransferase 1 (LOA1, Q06508); Lipase 5 (TGL5, Q12043); CDP-diacylglycerol--glycerol-3-phosphate 3-phosphatidyltransferase (PGS1, P25578); Phosphatidate cytidylyltransferase, mitochondrial (TAM41, P53230); Phosphatidylglycerophosphatase GEP4, mitochondrial (GEP4, P38812); Protein UPS1, mitochondrial (UPS1, Q05776); Mitochondrial distribution and morphology protein 34 (MDM34, P53083); Phosphatidate cytidylyltransferase (CDS1, P38221); Mitochondrial distribution and morphology protein 35 (MDM35, O60200); Maintenance of mitochondrial morphology protein 1 (MMM1, P41800); Mitochondrial distribution and morphology protein 10 (MDM10, P18409); Mitochondrial distribution and morphology protein 12 (MDM12, Q92328); Cardiolipin synthase (CMP-forming) (CRD1, Q07560); lipase Cldp1 (CENPK1137D_3078, N1P9W4); transacylase Taz1p (CENPK1137D_1833, N1NWI7)

Metabolites:
(2E)-Hexadecenoyl-CoA; 1-MLCL(0:0/14:0/15:0/27:0); 1-palmitoylglycerol 3-phosphate; 2-MLCL(14:0/15:0/27:0/0:0); CDP-DG(14:0/14:0); CDP-DG(15:0/27:0); CL(14:0/14:0/15:0/27:0); Coenzyme A; Cytidine monophosphate; Cytidine triphosphate; Glycerol 3-phosphate; Glycerone phosphate; Hydrogen Ion; NADP; NADPH; PA(14:0/14:0); PG(14:0/14:0); PGP(14:0/14:0); Palmityl-CoA; Phosphate; Pyrophosphate; Water

Summary:
The biosynthesis of cardiolipin (CL) begins in the endoplasmic reticulum. Glycerone phosphate interacts with an NADPH resulting in the release of NADP and glycerol 3-phosphate. Glycerol 3-phosphate reacts with glycerol-3-phosphate O-acyltransferase resulting in the release of 1-acyl-sn-glycerol 3-phosphate (lysophosphatidic acid or LysoPA). The resulting compound reacts with an acyl-CoA via lysophosphatidate acyltransferase, resulting in the release of a phosphatidic acid (PA or 1,2-diacyl-sn-glycerol 3-phosphate). Phosphatidic acid is transported to the mitochondrial outer membrane. Once in, it gets transported into the mitochondrial inner membrane. The phosphatidic acid reacts with cytidine triphosphate through a phosphatidate cytidyltransferase resulting in the release of a CDP-diacylglycerol (CDP-DG). The resulting compound reacts with a glycerol 3-phosphate through a CDP-diacylglycerol-glycerol-3-phosphate 3-phosphatidyltransferase resulting in the release of cytidine monophosphate and phosphatidylglycerophosphate (PGP). PGP reacts with phosphatidylglycerophosphatase GEP4 resulting in the release of phosphatidylglycerol (PG). PG reacts with a CDP-DG through a cardiolipin synthase resulting in the release of CL and cytidine monophosphate. Cardiolipin remodelling begins with the removal of an acyl chain to form 1-monolysocardiolipin (1-MLCL) via the lipase Cld1p. This is followed by the enzyme Taz1p transferring an acyl chain from a phospholipid (e.g. phosphatidylcholine) to reform cardiolipin.